D-Alanine metabolism in Deinococcus geothermalis (strain DSM 11300)
Subsystem of Path2Models BMID000000140599, a genome-scale metabolic model of Deinococcus geothermalis (strain DSM 11300). It holds 2 reactions and 4 genes.
The model assigns no subsystems; reactions are grouped by the KEGG pathway of their KEGG reaction, so a group may be only a fragment of its pathway. Arrows are two-way because the pipeline did not curate directions.

1. D-alanine:D-alanine ligase (ADP-forming), EC 6.3.2.4
   H(+) + D-alanyl-D-alanine + ADP + phosphate <-> 2 D-alanine zwitterion + ATP  (intracellular)
   Genes: Dgeo_2121 or MetaCyc_GHMU_2169_MONOMER

2. alanine racemase, EC 5.1.1.1
   D-alanine zwitterion <-> L-alanine zwitterion  (intracellular)
   Genes: Dgeo_1380 or MetaCyc_GHMU_1404_MONOMER